Purine and Pyrimidine Biosynthesis in an organism or community that the file does not name
Subsystem of SRR9222209.asm1 (Gibbons-Lab/2021_microbiome_course_data), a genome-scale metabolic model of an organism or community that the file does not name. It holds 28 reactions and 33 genes.
The model file names no subsystems; reactions are grouped by the subsystem or pathway that their identifiers have in BiGG, VMH, KEGG or MetaCyc, so a group may be only a fragment of its pathway.

1. Adenylosuccinate synthase (ADSS), EC 6.3.4.4
   L-Aspartate + GTP + IMP => N6-(1,2-Dicarboxyethyl)-AMP + GDP + 2 H+ + Phosphate  (cytosol)
   Genes: k141_87_34
   Rhea 15753, 15754; KEGG R01135; MetaNetX MNXR95495

2. Adenylsuccinate lyase (ADSL1r), EC 4.3.2.2
   N6-(1,2-Dicarboxyethyl)-AMP <=> AMP + Fumarate  (cytosol)
   Genes: k141_92_78
   Rhea 16853, 16854; KEGG R01083; MetaNetX MNXR95493

3. Adenylosuccinate lyase (ADSL2r), EC 4.3.2.2
   (S)-2-[5-Amino-1-(5-phospho-D-ribosyl)imidazole-4-carboxamido]succinate <=> 5-Amino-1-(5-Phospho-D-ribosyl)imidazole-4-carboxamide + Fumarate  (cytosol)
   Genes: k141_92_78
   Rhea 23920, 23921; KEGG R04559; MetaNetX MNXR108966

4. Phosphoribosylaminoimidazolecarboxamide formyltransferase (AICART), EC 2.1.2.3
   10-Formyltetrahydrofolate + 5-Amino-1-(5-Phospho-D-ribosyl)imidazole-4-carboxamide <=> 5-Formamido-1-(5-phospho-D-ribosyl)imidazole-4-carboxamide + 5,6,7,8-Tetrahydrofolate  (cytosol)
   Genes: k141_92_81
   Rhea 22192, 22193; KEGG R04560; MetaNetX MNXR95639

5. IMP cyclohydrolase (IMPC), EC 2.1.2.3, 3.5.4.10
   H2O + IMP <=> 5-Formamido-1-(5-phospho-D-ribosyl)imidazole-4-carboxamide  (cytosol)
   Genes: k141_92_81
   Rhea 18445, 18446; KEGG R01127; MetaNetX MNXR100783

6. Phosphoribosylglycinamide formyltransferase (GARFT), EC 2.1.2.2
   10-Formyltetrahydrofolate + N1-(5-Phospho-D-ribosyl)glycinamide <=> N2-Formyl-N1-(5-phospho-D-ribosyl)glycinamide + H+ + 5,6,7,8-Tetrahydrofolate  (cytosol)
   Genes: k141_92_80 or k141_92_82
   Rhea 15053, 15054; KEGG R04325; MetaNetX MNXR99623

7. Phosphoribosylformylglycinamidine synthase (PRFGS), EC 6.3.5.3
   ATP + N2-Formyl-N1-(5-phospho-D-ribosyl)glycinamide + L-Glutamine + H2O => ADP + 2-(Formamido)-N1-(5-phospho-D-ribosyl)acetamidine + L-Glutamate + 2 H+ + Phosphate  (cytosol)
   Genes: k141_92_79 or k141_9_45
   Rhea 17129, 17130; MetaNetX MNXR138721

8. Phosphoribosylaminoimidazole synthase (PRAIS), EC 6.3.3.1
   ATP + 2-(Formamido)-N1-(5-phospho-D-ribosyl)acetamidine => ADP + 5-amino-1-(5-phospho-D-ribosyl)imidazole + H+ + Phosphate  (cytosol)
   Genes: k141_92_80 or k141_92_83
   Rhea 23032, 23033; MetaNetX MNXR138720

9. Phosphoribosylaminoimidazole carboxylase (AIRC2), EC 6.3.4.18
   5-amino-1-(5-phospho-D-ribosyl)imidazole + ATP + Bicarbonate => 5-phosphoribosyl-5-carboxyaminoimidazole + ADP + H+ + Phosphate  (cytosol)
   Genes: k141_92_85
   Rhea 19317, 19318; MetaNetX MNXR95644

10. Phosphoribosylaminoimidazole carboxylase (mutase rxn) (AIRC3), EC 5.4.99.18
   5-amino-1-(5-phospho-D-ribosyl)imidazole-4-carboxylate <=> 5-phosphoribosyl-5-carboxyaminoimidazole  (cytosol)
   Genes: k141_92_85 or k141_92_86
   Rhea 13193, 13194; KEGG R07405; MetaNetX MNXR95645

11. Aspartate carbamoyltransferase (ASPCT), EC 2.1.3.2
   L-Aspartate + Carbamoyl phosphate => N-Carbamoyl-L-aspartate + H+ + Phosphate  (cytosol)
   Genes: k141_102_30 or k141_87_43 or k141_87_44
   Rhea 20013, 20014; KEGG R01397; MetaNetX MNXR96080

12. Dihydroorotase (DHORTS), EC 3.5.2.3
   (S)-Dihydroorotate + H2O <=> N-Carbamoyl-L-aspartate + H+  (cytosol)
   Genes: k141_102_30 or k141_87_44 or k141_87_49
   Rhea 24296, 24297; KEGG R01993; MetaNetX MNXR97428

13. CTP synthase (glutamine) (CTPS2), EC 6.3.4.2
   ATP + L-Glutamine + H2O + UTP => ADP + CTP + L-Glutamate + 2 H+ + Phosphate  (cytosol)
   Genes: k141_87_27
   Rhea 26426, 26427; KEGG R00573; MetaNetX MNXR96945

14. Dihydoorotic acid dehydrogenase (quinone8) (DHORD2)
   (S)-Dihydroorotate + Ubiquinone-8 => Orotate + Ubiquinol-8  (cytosol)
   Genes: k141_87_47 or (k141_87_46 and k141_87_47)
   Rhea 28687, 28688; MetaNetX MNXR97418

15. Orotate phosphoribosyltransferase (ORPT), EC 2.4.2.10
   Orotidine 5'-phosphate + Diphosphate <=> Orotate + 5-Phospho-alpha-D-ribose 1-diphosphate  (cytosol)
   Genes: k141_102_4 or k141_87_45 or k141_92_84
   Rhea 10380, 10381; KEGG R01870; MetaNetX MNXR102231

16. Glutamine phosphoribosyldiphosphate amidotransferase (GLUPRT), EC 2.4.2.14
   L-Glutamine + H2O + 5-Phospho-alpha-D-ribose 1-diphosphate => L-Glutamate + Diphosphate + 5-Phospho-beta-D-ribosylamine  (cytosol)
   Genes: k141_92_84
   Rhea 14905, 14906; KEGG R01072; MetaNetX MNXR100287

17. Phosphoribosylglycinamide synthase (PRAGSr), EC 6.3.4.13
   ATP + Glycine + 5-Phospho-beta-D-ribosylamine <=> ADP + N1-(5-Phospho-D-ribosyl)glycinamide + H+ + Phosphate  (cytosol)
   Genes: k141_92_80
   KEGG R04144; MetaNetX MNXR103139

18. GAR transformylase-T (GART), EC 2.1.2.-
   ATP + Formate + N1-(5-Phospho-D-ribosyl)glycinamide => ADP + N2-Formyl-N1-(5-phospho-D-ribosyl)glycinamide + H+ + Phosphate  (cytosol)
   Genes: k141_92_82
   Rhea 24829, 24830; KEGG R06974; MetaNetX MNXR100042

19. Dihydroorotic acid (menaquinone-8) (DHORD5)
   (S)-Dihydroorotate + Menaquinone 8 => Menaquinol 8 + Orotate  (cytosol)
   Genes: (k141_132_9 and k141_87_46) or (k141_87_46 and k141_87_47)
   Rhea 29199, 29200; MetaNetX MNXR97421

20. Dihydoorotic acid dehydrogenase  irreversible (DHORDi), EC 1.3.99.11
   (S)-Dihydroorotate + O2 => Hydrogen peroxide + Orotate  (cytosol)
   Genes: k141_87_46
   Rhea 15441, 15442; MetaNetX MNXR97426

21. IMP dehydrogenase (IMPD), EC 1.1.1.205
   H2O + IMP + NAD+ => H+ + NADH + Xanthosine 5'-phosphate  (cytosol)
   Genes: k141_75_17
   Rhea 11708, 11709; KEGG R01130; MetaNetX MNXR100830

22. GMP synthase (GMPS), EC 6.3.5.2
   ATP + Ammonium + Xanthosine 5'-phosphate => AMP + GMP + 2 H+ + Diphosphate  (cytosol)
   Genes: k141_38_8 or k141_38_9 or k141_82_18
   Rhea 18301, 18302; KEGG R01230; MetaNetX MNXR100383

23. Guanylate kinase  GMPdATP (GK2), EC 2.7.4.8
   DATP + GMP <=> DADP + GDP  (cytosol)
   Genes: k141_105_37
   MetaNetX MNXR100145

24. GMP synthase (GMPS2), EC 6.3.5.2
   ATP + L-Glutamine + H2O + Xanthosine 5'-phosphate => AMP + L-Glutamate + GMP + 2 H+ + Diphosphate  (cytosol)
   Genes: k141_38_8 or k141_38_9 or k141_82_18 or k141_9_45
   Rhea 11680, 11681; KEGG R01231; MetaNetX MNXR100384

25. Orotidine-5'-phosphate decarboxylase (OMPDC), EC 4.1.1.23
   H+ + Orotidine 5'-phosphate => CO2 + UMP  (cytosol)
   Genes: k141_87_48
   Rhea 11596, 11597; KEGG R00965; MetaNetX MNXR102190

26. Phosphoribosylaminoimidazolesuccinocarboxamide synthase (PRASCSi), EC 6.3.2.6
   5-amino-1-(5-phospho-D-ribosyl)imidazole-4-carboxylate + L-Aspartate + ATP => (S)-2-[5-Amino-1-(5-phospho-D-ribosyl)imidazole-4-carboxamido]succinate + ADP + H+ + Phosphate  (cytosol)
   Genes: k141_92_85
   Rhea 22628, 22629; KEGG R04591; MetaNetX MNXR108987

27. YUMP synthetase (YUMPS)
   Alpha-D-Ribose 5-phosphate + Uracil <=> H2O + Pseudouridine 5 phosphate  (cytosol)
   Genes: k141_131_227 or k141_92_21 or k141_94_28 or (k141_105_44 and k141_123_8 and k141_28_37)
   MetaNetX MNXR103310

28. MNXR70450 (BARB)
   H2O + NAD+ + Uracil <=> Barbiturate + H+ + NADH  (cytosol)